AGORA2 Escherichia coli CUMT8: Fatty acid synthesis
Organism: Escherichia coli CUMT8
133 reactions and 13 genes.

reaction | equation | compartment | EC | gene rule | PMID
EAR10M11x: 10-methyl-trans-undec-2-enoyl-ACPNAD+ oxidoreductase (A-specific) | 10-methyl-trans-undec-2-enoyl-ACP + H+ + NADH => 10-methyl-undecanoyl-ACP + NAD+ | cytosol | 1.3.1.9 | ECMT8_RS03315 | -
3OAS10M11: 10-methyl-undecanoyl-ACPmalonyl-[acyl-carrier-protein] C-acyltransferase (decarboxylating) | 10-methyl-undecanoyl-ACP + H+ + Malonyl-[acyl-carrier protein] => 12-methyl-3-oxo-tridecanoyl-ACP + acyl carrier protein + CO2 | cytosol | 2.3.1.41 | ECMT8_RS02460 and ECMT8_RS02440 | -
3OAR12M13: 12-methyl-3-oxo-tridecanoyl-ACPNADP+ oxidoreductase | 12-methyl-3-oxo-tridecanoyl-ACP + H+ + NADPH <=> 12-methyl-3-hydroxy-tridecanoyl-ACP + NADP+ | cytosol | 1.1.1.100 | ECMT8_RS05775 or ECMT8_RS02450 | -
FAS140ACPrev: Fatty-acyl-ACP synthase (n-C14:0ACP), reversed | acyl carrier protein + CO2 + H2O + Myristoyl-ACP (n-C14:0ACP) + 2 NADP+ => Dodecanoyl-ACP (n-C12:0ACP) + 3 H+ + Malonyl-[acyl-carrier protein] + 2 NADPH | cytosol | - | - | -
3OAS140: 3-oxoacyl-[acyl-carrier-protein] synthase (n-C14:0) | Dodecanoyl-ACP (n-C12:0ACP) + H+ + Malonyl-[acyl-carrier protein] => 3-Oxotetradecanoyl-[acyl-carrier protein] + acyl carrier protein + CO2 | cytosol | 2.3.1.41 | (ECMT8_RS02440 and ECMT8_RS02460) or ECMT8_RS08335 | -
3OAR140: 3-oxoacyl-[acyl-carrier-protein] reductase (n-C14:0) | 3-Oxotetradecanoyl-[acyl-carrier protein] + H+ + NADPH <=> (R)-3-Hydroxytetradecanoyl-[acyl-carrier protein] + NADP+ | cytosol | 1.1.1.100 | ECMT8_RS02450 or ECMT8_RS05775 | -
3HAD140: 3-hydroxyacyl-[acyl-carrier-protein] dehydratase (n-C14:0) | (R)-3-Hydroxytetradecanoyl-[acyl-carrier protein] => H2O + trans-Tetradec-2-enoyl-[acyl-carrier protein] | cytosol | 4.2.1.59 | - | -
EAR140x: enoyl-[acyl-carrier-protein] reductase (NADH) (n-C14:0) | H+ + NADH + trans-Tetradec-2-enoyl-[acyl-carrier protein] => Myristoyl-ACP (n-C14:0ACP) + NAD+ | cytosol | 1.3.1.9 | ECMT8_RS03315 | -
3OAS160: 3-oxoacyl-[acyl-carrier-protein] synthase (n-C16:0) | H+ + Malonyl-[acyl-carrier protein] + Myristoyl-ACP (n-C14:0ACP) => 3-Oxohexadecanoyl-[acyl-carrier protein] + acyl carrier protein + CO2 | cytosol | 2.3.1.41 | (ECMT8_RS02440 and ECMT8_RS02460) or ECMT8_RS08335 | -
3OAR160: 3-oxoacyl-[acyl-carrier-protein] reductase (n-C16:0) | 3-Oxohexadecanoyl-[acyl-carrier protein] + H+ + NADPH <=> R-3-hydroxypalmitoyl-[acyl-carrier protein] + NADP+ | cytosol | 1.1.1.100 | ECMT8_RS02450 or ECMT8_RS05775 | -
3HAD160: 3-hydroxyacyl-[acyl-carrier-protein] dehydratase (n-C16:0) | R-3-hydroxypalmitoyl-[acyl-carrier protein] => H2O + trans-Hexadec-2-enoyl-[acyl-carrier protein] | cytosol | 4.2.1.59 | - | -
EAR160x: enoyl-[acyl-carrier-protein] reductase (NADH) (n-C16:0) | H+ + NADH + trans-Hexadec-2-enoyl-[acyl-carrier protein] => NAD+ + Palmitoyl-ACP (n-C16:0ACP) | cytosol | 1.3.1.9 | ECMT8_RS03315 | -
3OAS180: 3-oxoacyl-[acyl-carrier-protein] synthase (n-C18:0) | H+ + Malonyl-[acyl-carrier protein] + Palmitoyl-ACP (n-C16:0ACP) => 3-Oxooctadecanoyl-[acyl-carrier protein] + acyl carrier protein + CO2 | cytosol | 2.3.1.41 | ECMT8_RS02460 and ECMT8_RS02440 | -
3OAR180: 3-oxoacyl-[acyl-carrier-protein] reductase (n-C18:0) | 3-Oxooctadecanoyl-[acyl-carrier protein] + H+ + NADPH <=> (R)-3-Hydroxyoctadecanoyl-[acyl-carrier protein] + NADP+ | cytosol | 1.1.1.100 | ECMT8_RS02450 or ECMT8_RS05775 | -
3HAD180: 3-hydroxyacyl-[acyl-carrier-protein] dehydratase (n-C18:0) | (R)-3-Hydroxyoctadecanoyl-[acyl-carrier protein] => H2O + trans-octadec-2-enoyl-[acyl-carrier protein] | cytosol | 4.2.1.59 | - | -
EAR180x: enoyl-[acyl-carrier-protein] reductase (NADH) (n-C18:0) | H+ + NADH + trans-octadec-2-enoyl-[acyl-carrier protein] => NAD+ + Octadecanoyl-ACP (n-C18:0ACP) | cytosol | 1.3.1.9 | ECMT8_RS03315 | -
3OAS100: 3-oxoacyl-[acyl-carrier-protein] synthase (n-C10:0) | H+ + Malonyl-[acyl-carrier protein] + Octanoyl-ACP (n-C8:0ACP) => 3-Oxodecanoyl-[acyl-carrier protein] + acyl carrier protein + CO2 | cytosol | 2.3.1.41 | (ECMT8_RS02440 and ECMT8_RS02460) or ECMT8_RS08335 | -
3OAR100: 3-oxoacyl-[acyl-carrier-protein] reductase (n-C10:0) | 3-Oxodecanoyl-[acyl-carrier protein] + H+ + NADPH <=> (R)-3-Hydroxydecanoyl-[acyl-carrier protein] + NADP+ | cytosol | 1.1.1.100 | ECMT8_RS05775 or ECMT8_RS02450 | -
3HAD100: 3-hydroxyacyl-[acyl-carrier-protein] dehydratase (n-C10:0) | (R)-3-Hydroxydecanoyl-[acyl-carrier protein] => H2O + trans-Dec-2-enoyl-[acyl-carrier protein] | cytosol | 4.2.1.59 | - | -
EAR100x: enoyl-[acyl-carrier-protein] reductase (NADH) (n-C10:0) | H+ + NADH + trans-Dec-2-enoyl-[acyl-carrier protein] => Decanoyl-ACP (n-C10:0ACP) + NAD+ | cytosol | 1.3.1.9 | ECMT8_RS03315 | -
3OAS120: 3-oxoacyl-[acyl-carrier-protein] synthase (n-C12:0) | Decanoyl-ACP (n-C10:0ACP) + H+ + Malonyl-[acyl-carrier protein] => 3-Oxododecanoyl-[acyl-carrier protein] + acyl carrier protein + CO2 | cytosol | 2.3.1.41 | (ECMT8_RS02440 and ECMT8_RS02460) or ECMT8_RS08335 | -
3OAR120: 3-oxoacyl-[acyl-carrier-protein] reductase (n-C12:0) | 3-Oxododecanoyl-[acyl-carrier protein] + H+ + NADPH <=> (R)-3-Hydroxydodecanoyl-[acyl-carrier protein] + NADP+ | cytosol | 1.1.1.100 | ECMT8_RS02450 or ECMT8_RS05775 | -
3HAD120: 3-hydroxyacyl-[acyl-carrier-protein] dehydratase (n-C12:0) | (R)-3-Hydroxydodecanoyl-[acyl-carrier protein] => H2O + trans-Dodec-2-enoyl-[acyl-carrier protein] | cytosol | 4.2.1.59 | - | -
EAR120x: enoyl-[acyl-carrier-protein] reductase (NADH) (n-C12:0) | H+ + NADH + trans-Dodec-2-enoyl-[acyl-carrier protein] => Dodecanoyl-ACP (n-C12:0ACP) + NAD+ | cytosol | 1.3.1.9 | ECMT8_RS03315 | -
3OAS10M12: 10-methyl-dodecanoyl-ACPmalonyl-[acyl-carrier-protein] C-acyltransferase (decarboxylating) | 10-methyl-dodecanoyl-ACP + H+ + Malonyl-[acyl-carrier protein] => 12-methyl-3-oxo-tetra-decanoyl-ACP + acyl carrier protein + CO2 | cytosol | 2.3.1.41 | ECMT8_RS02460 and ECMT8_RS02440 | -
3OAR12M14: 12-methyl-3-oxo-tetra-decanoyl-ACPNADP+ oxidoreductase | 12-methyl-3-oxo-tetra-decanoyl-ACP + H+ + NADPH <=> 12-methyl-3-hydroxy-tetra-decanoyl-ACP + NADP+ | cytosol | 1.1.1.100 | ECMT8_RS05775 or ECMT8_RS02450 | -
3HAD12M14: 12-methyl-3-hydroxy-tetra-decanoyl-ACP hydro-lyase | 12-methyl-3-hydroxy-tetra-decanoyl-ACP => 12-methyl-trans-tetra-dec-2-enoyl-ACP + H2O | cytosol | 4.2.1.59 | - | -
EAR12M14x: 12-methyl-trans-tetra-dec-2-enoyl-ACPNAD+ oxidoreductase (A-specific) | 12-methyl-trans-tetra-dec-2-enoyl-ACP + H+ + NADH => 12-methyl-tetra-decanoyl-ACP + NAD+ | cytosol | 1.3.1.9 | ECMT8_RS03315 | -
3OAS12M14: 12-methyl-tetra-decanoyl-ACPmalonyl-[acyl-carrier-protein] C-acyltransferase (decarboxylating) | 12-methyl-tetra-decanoyl-ACP + H+ + Malonyl-[acyl-carrier protein] => 14-methyl-3-oxo-hexa-decanoyl-ACP + acyl carrier protein + CO2 | cytosol | 2.3.1.41 | ECMT8_RS02460 and ECMT8_RS02440 | -
3OAR14M16: 14-methyl-3-oxo-hexa-decanoyl-ACPNADP+ oxidoreductase | 14-methyl-3-oxo-hexa-decanoyl-ACP + H+ + NADPH <=> 14-methyl-3-hydroxy-hexa-decanoyl-ACP + NADP+ | cytosol | 1.1.1.100 | ECMT8_RS02450 or ECMT8_RS05775 | -
3HAD14M16: 14-methyl-3-hydroxy-hexa-decanoyl-ACP hydro-lyase | 14-methyl-3-hydroxy-hexa-decanoyl-ACP => 14-methyl-trans-hexa-dec-2-enoyl-ACP + H2O | cytosol | 4.2.1.59 | - | -
EAR14M16x: 14-methyl-trans-hexa-dec-2-enoyl-ACPNAD+ oxidoreductase (A-specific) | 14-methyl-trans-hexa-dec-2-enoyl-ACP + H+ + NADH => 14-methyl-hexa-decanoyl-ACP + NAD+ | cytosol | 1.3.1.9 | ECMT8_RS03315 | -
3OAS11M12: 11-methyl-dodecanoyl-ACPmalonyl-[acyl-carrier-protein] C-acyltransferase (decarboxylating) | 11-methyl-dodecanoyl-ACP + H+ + Malonyl-[acyl-carrier protein] => 13-methyl-3-oxo-tetra-decanoyl-ACP + acyl carrier protein + CO2 | cytosol | 2.3.1.41 | ECMT8_RS02440 and ECMT8_RS02460 | -
3OAR13M14: 13-methyl-3-oxo-tetra-decanoyl-ACPNADP+ oxidoreductase | 13-methyl-3-oxo-tetra-decanoyl-ACP + H+ + NADPH <=> 13-methyl-3-hydroxy-tetra-decanoyl-ACP + NADP+ | cytosol | 1.1.1.100 | ECMT8_RS05775 or ECMT8_RS02450 | -
3HAD13M14: 13-methyl-3-hydroxy-tetra-decanoyl-ACP hydro-lyase | 13-methyl-3-hydroxy-tetra-decanoyl-ACP => 13-methyl-trans-tetra-dec-2-enoyl-ACP + H2O | cytosol | 4.2.1.59 | - | -
EAR13M14x: 13-methyl-trans-tetra-dec-2-enoyl-ACPNAD+ oxidoreductase (A-specific) | 13-methyl-trans-tetra-dec-2-enoyl-ACP + H+ + NADH => 13-methyl-tetra-decanoyl-ACP + NAD+ | cytosol | 1.3.1.9 | ECMT8_RS03315 | -
3OAS13M14: 13-methyl-tetra-decanoyl-ACPmalonyl-[acyl-carrier-protein] C-acyltransferase (decarboxylating) | 13-methyl-tetra-decanoyl-ACP + H+ + Malonyl-[acyl-carrier protein] => 15-methyl-3-oxo-hexa-decanoyl-ACP + acyl carrier protein + CO2 | cytosol | 2.3.1.41 | ECMT8_RS02440 and ECMT8_RS02460 | -
3OAR15M16: 15-methyl-3-oxo-hexa-decanoyl-ACPNADP+ oxidoreductase | 15-methyl-3-oxo-hexa-decanoyl-ACP + H+ + NADPH <=> 15-methyl-3-hydroxy-hexa-decanoyl-ACP + NADP+ | cytosol | 1.1.1.100 | ECMT8_RS02450 or ECMT8_RS05775 | -
3HAD15M16: 15-methyl-3-hydroxy-hexa-decanoyl-ACP hydro-lyase | 15-methyl-3-hydroxy-hexa-decanoyl-ACP => 15-methyl-trans-hexa-dec-2-enoyl-ACP + H2O | cytosol | 4.2.1.59 | - | -
EAR15M16x: 15-methyl-trans-hexa-dec-2-enoyl-ACPNAD+ oxidoreductase (A-specific) | 15-methyl-trans-hexa-dec-2-enoyl-ACP + H+ + NADH => 15-methyl-hexa-decanoyl-ACP + NAD+ | cytosol | 1.3.1.9 | ECMT8_RS03315 | -
3OAS12M13: 12-methyl-tridecanoyl-ACPmalonyl-[acyl-carrier-protein] C-acyltransferase (decarboxylating) | 12-methyl-tridecanoyl-ACP + H+ + Malonyl-[acyl-carrier protein] => 14-methyl-3-oxo-pentadecanoyl-ACP + acyl carrier protein + CO2 | cytosol | 2.3.1.41 | ECMT8_RS02440 and ECMT8_RS02460 | -
3OAR14M15: 14-methyl-3-oxo-pentadecanoyl-ACPNADP+ oxidoreductase | 14-methyl-3-oxo-pentadecanoyl-ACP + H+ + NADPH <=> 14-methyl-3-hydroxy-pentadecanoyl-ACP + NADP+ | cytosol | 1.1.1.100 | ECMT8_RS02450 or ECMT8_RS05775 | -
3OAS2M3: 2-methylpropionyl-ACPmalonyl-[acyl-carrier-protein] C-acyltransferase (decarboxylating) | 2-methylpropionyl-ACP,isobutyryl-ACP + H+ + Malonyl-[acyl-carrier protein] => 4-methyl-3-oxo-pentanoyl-ACP + acyl carrier protein + CO2 | cytosol | 2.3.1.41 | ECMT8_RS02460 and ECMT8_RS02440 | -
3OAR4M5: 4-methyl-3-oxo-pentanoyl-ACPNADP+ oxidoreductase | 4-methyl-3-oxo-pentanoyl-ACP + H+ + NADPH <=> 4-methyl-3-hydroxy-pentanoyl-ACP + NADP+ | cytosol | 1.1.1.100 | ECMT8_RS05775 or ECMT8_RS02450 | -
3OAS3M4: 3-methylbutanoyl-ACPmalonyl-[acyl-carrier-protein] C-acyltransferase (decarboxylating) | 3-methylbutanoyl-ACP,isovaleryl-ACP + H+ + Malonyl-[acyl-carrier protein] => 5-methyl-3-oxo-hexanoyl-ACP + acyl carrier protein + CO2 | cytosol | 2.3.1.41 | ECMT8_RS02440 and ECMT8_RS02460 | -
3OAR5M6: 5-methyl-3-oxo-hexanoyl-ACPNADP+ oxidoreductase | 5-methyl-3-oxo-hexanoyl-ACP + H+ + NADPH <=> 5-methyl-3-hydroxy-hexanoyl-ACP + NADP+ | cytosol | 1.1.1.100 | ECMT8_RS05775 or ECMT8_RS02450 | -
3HAD5M6: 5-methyl-3-hydroxy-hexanoyl-ACP hydro-lyase | 5-methyl-3-hydroxy-hexanoyl-ACP => 5-methyl-trans-hex-2-enoyl-ACP + H2O | cytosol | 4.2.1.59 | - | -
EAR5M6x: 5-methyl-trans-hex-2-enoyl-ACPNAD+ oxidoreductase (A-specific) | 5-methyl-trans-hex-2-enoyl-ACP + H+ + NADH => 5-methyl-hexanoyl-ACP + NAD+ | cytosol | 1.3.1.9 | ECMT8_RS03315 | -
3OAS5M6: 5-methyl-hexanoyl-ACPmalonyl-[acyl-carrier-protein] C-acyltransferase (decarboxylating) | 5-methyl-hexanoyl-ACP + H+ + Malonyl-[acyl-carrier protein] => 7-methyl-3-oxo-octanoyl-ACP + acyl carrier protein + CO2 | cytosol | 2.3.1.41 | ECMT8_RS02460 and ECMT8_RS02440 | -
3OAR7M8: 7-methyl-3-oxo-octanoyl-ACPNADP+ oxidoreductase | 7-methyl-3-oxo-octanoyl-ACP + H+ + NADPH <=> 7-methyl-3-hydroxy-octanoyl-ACP + NADP+ | cytosol | 1.1.1.100 | ECMT8_RS05775 or ECMT8_RS02450 | -
3HAD7M8: 7-methyl-3-hydroxy-octanoyl-ACP hydro-lyase | 7-methyl-3-hydroxy-octanoyl-ACP => 7-methyl-trans-oct-2-enoyl-ACP + H2O | cytosol | 4.2.1.59 | - | -
EAR7M8x: 7-methyl-trans-oct-2-enoyl-ACPNAD+ oxidoreductase (A-specific) | 7-methyl-trans-oct-2-enoyl-ACP + H+ + NADH => 7-methyl-octanoyl-ACP + NAD+ | cytosol | 1.3.1.9 | ECMT8_RS03315 | -
3OAS7M8: 7-methyl-octanoyl-ACPmalonyl-[acyl-carrier-protein] C-acyltransferase (decarboxylating) | 7-methyl-octanoyl-ACP + H+ + Malonyl-[acyl-carrier protein] => 9-methyl-3-oxo-decanoyl-ACP + acyl carrier protein + CO2 | cytosol | 2.3.1.41 | ECMT8_RS02440 and ECMT8_RS02460 | -
3OAR9M10: 9-methyl-3-oxo-decanoyl-ACPNADP+ oxidoreductase | 9-methyl-3-oxo-decanoyl-ACP + H+ + NADPH <=> 9-methyl-3-hydroxy-decanoyl-ACP + NADP+ | cytosol | 1.1.1.100 | ECMT8_RS02450 or ECMT8_RS05775 | -
3HAD9M10: 9-methyl-3-hydroxy-decanoyl-ACP hydro-lyase | 9-methyl-3-hydroxy-decanoyl-ACP => 9-methyl-trans-dec-2-enoyl-ACP + H2O | cytosol | 4.2.1.59 | - | -
EAR9M10x: 9-methyl-trans-dec-2-enoyl-ACPNAD+ oxidoreductase (A-specific) | 9-methyl-trans-dec-2-enoyl-ACP + H+ + NADH => 9-methyl-decanoyl-ACP + NAD+ | cytosol | 1.3.1.9 | ECMT8_RS03315 | -
3OAS9M10: 9-methyl-decanoyl-ACPmalonyl-[acyl-carrier-protein] C-acyltransferase (decarboxylating) | 9-methyl-decanoyl-ACP + H+ + Malonyl-[acyl-carrier protein] => 11-methyl-3-oxo-dodecanoyl-ACP + acyl carrier protein + CO2 | cytosol | 2.3.1.41 | ECMT8_RS02440 and ECMT8_RS02460 | -
3OAR11M12: 11-methyl-3-oxo-dodecanoyl-ACPNADP+ oxidoreductase | 11-methyl-3-oxo-dodecanoyl-ACP + H+ + NADPH <=> 11-methyl-3-hydroxy-dodecanoyl-ACP + NADP+ | cytosol | 1.1.1.100 | ECMT8_RS05775 or ECMT8_RS02450 | -
3HAD11M12: 11-methyl-3-hydroxy-dodecanoyl-ACP hydro-lyase | 11-methyl-3-hydroxy-dodecanoyl-ACP => 11-methyl-trans-dodec-2-enoyl-ACP + H2O | cytosol | 4.2.1.59 | - | -
EAR11M12x: 11-methyl-trans-dodec-2-enoyl-ACPNAD+ oxidoreductase (A-specific) | 11-methyl-trans-dodec-2-enoyl-ACP + H+ + NADH => 11-methyl-dodecanoyl-ACP + NAD+ | cytosol | 1.3.1.9 | ECMT8_RS03315 | -
3OAS4M3O6: 4-methyl-3-oxo-hexanoyl-ACPmalonyl-[acyl-carrier-protein] C-acyltransferase (decarboxylating) | 2-methylbutanoyl-ACP,2-methylbutyryl-ACP + H+ + Malonyl-[acyl-carrier protein] => 4-methyl-3-oxo-hexanoyl-ACP + acyl carrier protein + CO2 | cytosol | 2.3.1.41 | ECMT8_RS02460 and ECMT8_RS02440 | -
3OAR4M6: 4-methyl-3-oxo-hexanoyl-ACPNADP+ oxidoreductase | 4-methyl-3-oxo-hexanoyl-ACP + H+ + NADPH <=> 4-methyl-3-hydroxy-hexanoyl-ACP + NADP+ | cytosol | 1.1.1.100 | ECMT8_RS05775 or ECMT8_RS02450 | -
3HAD4M6: 4-methyl-3-hydroxy-hexanoyl-ACP hydro-lyase | 4-methyl-3-hydroxy-hexanoyl-ACP => 4-methyl-trans-hex-2-enoyl-ACP + H2O | cytosol | 4.2.1.59 | - | -
EAR4M6x: 4-methyl-trans-hex-2-enoyl-ACPNAD+ oxidoreductase (A-specific) | 4-methyl-trans-hex-2-enoyl-ACP + H+ + NADH => 4-methyl-hexanoyl-ACP + NAD+ | cytosol | 1.3.1.9 | ECMT8_RS03315 | -
3OAS4M6: 4-methyl-hexanoyl-ACPmalonyl-[acyl-carrier-protein] C-acyltransferase (decarboxylating) | 4-methyl-hexanoyl-ACP + H+ + Malonyl-[acyl-carrier protein] => 6-methyl-3-oxo-octanoyl-ACP + acyl carrier protein + CO2 | cytosol | 2.3.1.41 | ECMT8_RS02460 and ECMT8_RS02440 | -
3OAR6M8: 6-methyl-3-oxo-octanoyl-ACPNADP+ oxidoreductase | 6-methyl-3-oxo-octanoyl-ACP + H+ + NADPH <=> 6-methyl-3-hydroxy-octanoyl-ACP + NADP+ | cytosol | 1.1.1.100 | ECMT8_RS02450 or ECMT8_RS05775 | -
3HAD6M8: 6-methyl-3-hydroxy-octanoyl-ACP hydro-lyase | 6-methyl-3-hydroxy-octanoyl-ACP => 6-methyl-trans-oct-2-enoyl-ACP + H2O | cytosol | 4.2.1.59 | - | -
EAR6M8x: 6-methyl-trans-oct-2-enoyl-ACPNAD+ oxidoreductase (A-specific) | 6-methyl-trans-oct-2-enoyl-ACP + H+ + NADH => 6-methyl-octanoyl-ACP + NAD+ | cytosol | 1.3.1.9 | ECMT8_RS03315 | -
3OAS6M8: 6-methyl-octanoyl-ACPmalonyl-[acyl-carrier-protein] C-acyltransferase (decarboxylating) | 6-methyl-octanoyl-ACP + H+ + Malonyl-[acyl-carrier protein] => 8-methyl-3-oxo-decanoyl-ACP + acyl carrier protein + CO2 | cytosol | 2.3.1.41 | ECMT8_RS02440 and ECMT8_RS02460 | -
3OAR8M10: 8-methyl-3-oxo-decanoyl-ACPNADP+ oxidoreductase | 8-methyl-3-oxo-decanoyl-ACP + H+ + NADPH <=> 8-methyl-3-hydroxy-decanoyl-ACP + NADP+ | cytosol | 1.1.1.100 | ECMT8_RS05775 or ECMT8_RS02450 | -
3HAD8M10: 8-methyl-3-hydroxy-decanoyl-ACP hydro-lyase | 8-methyl-3-hydroxy-decanoyl-ACP => 8-methyl-trans-dec-2-enoyl-ACP + H2O | cytosol | 4.2.1.59 | - | -
EAR8M10x: 8-methyl-trans-dec-2-enoyl-ACPNAD+ oxidoreductase (A-specific) | 8-methyl-trans-dec-2-enoyl-ACP + H+ + NADH => 8-methyl-decanoyl-ACP + NAD+ | cytosol | 1.3.1.9 | ECMT8_RS03315 | -
3OAS8M10: 8-methyl-decanoyl-ACPmalonyl-[acyl-carrier-protein] C-acyltransferase (decarboxylating) | 8-methyl-decanoyl-ACP + H+ + Malonyl-[acyl-carrier protein] => 10-methyl-3-oxo-dodecanoyl-ACP + acyl carrier protein + CO2 | cytosol | 2.3.1.41 | ECMT8_RS02460 and ECMT8_RS02440 | -
3OAR10M12: 10-methyl-3-oxo-dodecanoyl-ACPNADP+ oxidoreductase | 10-methyl-3-oxo-dodecanoyl-ACP + H+ + NADPH <=> 10-methyl-3-hydroxy-dodecanoyl-ACP + NADP+ | cytosol | 1.1.1.100 | ECMT8_RS02450 or ECMT8_RS05775 | -
3HAD10M12: 10-methyl-3-hydroxy-dodecanoyl-ACP hydro-lyase | 10-methyl-3-hydroxy-dodecanoyl-ACP => 10-methyl-trans-dodec-2-enoyl-ACP + H2O | cytosol | 4.2.1.59 | - | -
EAR10M12x: 10-methyl-trans-dodec-2-enoyl-ACPNAD+ oxidoreductase (A-specific) | 10-methyl-trans-dodec-2-enoyl-ACP + H+ + NADH => 10-methyl-dodecanoyl-ACP + NAD+ | cytosol | 1.3.1.9 | ECMT8_RS03315 | -
3OAS4M5: 4-methyl-pentanoyl-ACPmalonyl-[acyl-carrier-protein] C-acyltransferase (decarboxylating) | 4-methyl-pentanoyl-ACP + H+ + Malonyl-[acyl-carrier protein] => 6-methyl-3-oxo-heptanoyl-ACP + acyl carrier protein + CO2 | cytosol | 2.3.1.41 | ECMT8_RS02440 and ECMT8_RS02460 | -
3OAR6M7: 6-methyl-3-oxo-heptanoyl-ACPNADP+ oxidoreductase | 6-methyl-3-oxo-heptanoyl-ACP + H+ + NADPH <=> 6-methyl-3-hydroxy-heptanoyl-ACP + NADP+ | cytosol | 1.1.1.100 | ECMT8_RS02450 or ECMT8_RS05775 | -
3OAS60: 3-oxoacyl-[acyl-carrier-protein] synthase (n-C6:0) | Butyryl-ACP (n-C4:0ACP) + H+ + Malonyl-[acyl-carrier protein] => 3-Oxohexanoyl-[acyl-carrier protein] + acyl carrier protein + CO2 | cytosol | 2.3.1.41 | (ECMT8_RS02440 and ECMT8_RS02460) or ECMT8_RS08335 | -
3OAR60: 3-oxoacyl-[acyl-carrier-protein] reductase (n-C6:0) | 3-Oxohexanoyl-[acyl-carrier protein] + H+ + NADPH <=> (R)-3-Hydroxyhexanoyl-[acyl-carrier protein] + NADP+ | cytosol | 1.1.1.100 | ECMT8_RS05775 or ECMT8_RS02450 | -
3HAD60: 3-hydroxyacyl-[acyl-carrier-protein] dehydratase (n-C6:0) | (R)-3-Hydroxyhexanoyl-[acyl-carrier protein] => H2O + trans-Hex-2-enoyl-[acyl-carrier protein] | cytosol | 4.2.1.59 | - | -
EAR60x: enoyl-[acyl-carrier-protein] reductase (NADH) (n-C6:0) | H+ + NADH + trans-Hex-2-enoyl-[acyl-carrier protein] => Hexanoyl-ACP (n-C6:0ACP) + NAD+ | cytosol | 1.3.1.9 | ECMT8_RS03315 | -
3OAS80: 3-oxoacyl-[acyl-carrier-protein] synthase (n-C8:0) | H+ + Hexanoyl-ACP (n-C6:0ACP) + Malonyl-[acyl-carrier protein] => 3-Oxooctanoyl-[acyl-carrier protein] + acyl carrier protein + CO2 | cytosol | 2.3.1.41 | (ECMT8_RS02440 and ECMT8_RS02460) or ECMT8_RS08335 | -
3OAR80: 3-oxoacyl-[acyl-carrier-protein] reductase (n-C8:0) | 3-Oxooctanoyl-[acyl-carrier protein] + H+ + NADPH <=> (R)-3-Hydroxyoctanoyl-[acyl-carrier protein] + NADP+ | cytosol | 1.1.1.100 | ECMT8_RS02450 or ECMT8_RS05775 | -
3HAD80: 3-hydroxyacyl-[acyl-carrier-protein] dehydratase (n-C8:0) | (R)-3-Hydroxyoctanoyl-[acyl-carrier protein] => H2O + trans-Oct-2-enoyl-[acyl-carrier protein] | cytosol | 4.2.1.59 | - | -
EAR80x: enoyl-[acyl-carrier-protein] reductase (NADH) (n-C8:0) | H+ + NADH + trans-Oct-2-enoyl-[acyl-carrier protein] => NAD+ + Octanoyl-ACP (n-C8:0ACP) | cytosol | 1.3.1.9 | ECMT8_RS03315 | -
3OAS6M7: 6-methyl-heptanoyl-ACPmalonyl-[acyl-carrier-protein] C-acyltransferase (decarboxylating) | 6-methyl-heptanoyl-ACP + H+ + Malonyl-[acyl-carrier protein] => 8-methyl-3-oxo-nonanoyl-ACP + acyl carrier protein + CO2 | cytosol | 2.3.1.41 | ECMT8_RS02440 and ECMT8_RS02460 | -
3OAR8M9: 8-methyl-3-oxo-nonanoyl-ACPNADP+ oxidoreductase | 8-methyl-3-oxo-nonanoyl-ACP + H+ + NADPH <=> 8-methyl-3-hydroxy-nonanoyl-ACP + NADP+ | cytosol | 1.1.1.100 | ECMT8_RS05775 or ECMT8_RS02450 | -
3OAS8M9: 8-methyl-nonanoyl-ACPmalonyl-[acyl-carrier-protein] C-acyltransferase (decarboxylating) | 8-methyl-nonanoyl-ACP + H+ + Malonyl-[acyl-carrier protein] => 10-methyl-3-oxo-undecanoyl-ACP + acyl carrier protein + CO2 | cytosol | 2.3.1.41 | ECMT8_RS02440 and ECMT8_RS02460 | -
3OAR10M11: 10-methyl-3-oxo-undecanoyl-ACPNADP+ oxidoreductase | 10-methyl-3-oxo-undecanoyl-ACP + H+ + NADPH <=> 10-methyl-3-hydroxy-undecanoyl-ACP + NADP+ | cytosol | 1.1.1.100 | ECMT8_RS02450 or ECMT8_RS05775 | -
KAS14: beta-ketoacyl-ACP synthase | Acetyl-ACP + H+ + Malonyl-[acyl-carrier protein] => acyl carrier protein + Acetoacetyl-ACP + CO2 | cytosol | 2.3.1.41 | (ECMT8_RS02460 and ECMT8_RS02440) or ECMT8_RS08335 | -
3OAR40: 3-oxoacyl-[acyl-carrier-protein] reductase (n-C4:0) | Acetoacetyl-ACP + H+ + NADPH <=> (3R)-3-Hydroxyacyl-[acyl-carrier protein] + NADP+ | cytosol | 1.1.1.100 | ECMT8_RS05775 or ECMT8_RS02450 | -
3HAD40: 3-hydroxyacyl-[acyl-carrier-protein] dehydratase (n-C4:0) | (3R)-3-Hydroxyacyl-[acyl-carrier protein] => But-2-enoyl-[acyl-carrier protein] + H2O | cytosol | 4.2.1.59 | - | -
EAR40x: enoyl-[acyl-carrier-protein] reductase (NADH) (n-C4:0) | But-2-enoyl-[acyl-carrier protein] + H+ + NADH => Butyryl-ACP (n-C4:0ACP) + NAD+ | cytosol | 1.3.1.9 | ECMT8_RS03315 | -
EAR12M13x: 12-methyl-trans-tridec-2-enoyl-ACPNAD+ oxidoreductase (A-specific) | 12-methyl-trans-tridec-2-enoyl-ACP + H+ + NADH => 12-methyl-tridecanoyl-ACP + NAD+ | cytosol | 1.3.1.9 | ECMT8_RS03315 | -
EAR14M15x: 14-methyl-trans-pentadec-2-enoyl-ACPNAD+ oxidoreductase (A-specific) | 14-methyl-trans-pentadec-2-enoyl-ACP + H+ + NADH => 14-methyl-pentadecanoyl-ACP + NAD+ | cytosol | 1.3.1.9 | ECMT8_RS03315 | -
EAR4M5x: 4-methyl-trans-pent-2-enoyl-ACPNAD+ oxidoreductase (A-specific) | 4-methyl-trans-pent-2-enoyl-ACP + H+ + NADH => 4-methyl-pentanoyl-ACP + NAD+ | cytosol | 1.3.1.9 | ECMT8_RS03315 | -
EAR6M7x: 6-methyl-trans-hept-2-enoyl-ACPNAD+ oxidoreductase (A-specific) | 6-methyl-trans-hept-2-enoyl-ACP + H+ + NADH => 6-methyl-heptanoyl-ACP + NAD+ | cytosol | 1.3.1.9 | ECMT8_RS03315 | -
EAR8M9x: 8-methyl-trans-non-2-enoyl-ACPNAD+ oxidoreductase (A-specific) | 8-methyl-trans-non-2-enoyl-ACP + H+ + NADH => 8-methyl-nonanoyl-ACP + NAD+ | cytosol | 1.3.1.9 | ECMT8_RS03315 | -
ECOAH12: 3-hydroxyacyl-CoA dehydratase (3-hydroxyisobutyryl-CoA) | 2-Methylprop-2-enoyl-CoA + H2O => (S)-3-Hydroxyisobutyryl-CoA | cytosol | 4.2.1.17 | ECMT8_RS22515 or ECMT8_RS08255 | -
ECOAH1R: 3-hydroxyacyl-CoA ((R)-3-hydroxybutanoyl-CoA) | (R)-3-hydroxybutanoyl-CoA(4-) <=> crotonoyl-CoA(4-) + H2O | cytosol | 4.2.1.55 | ECMT8_RS05785 | -
ECOAH1: 3-hydroxyacyl-CoA dehydratase (3-hydroxybutanoyl-CoA) | (S)-3-hydroxybutanoyl-CoA(4-) <=> crotonoyl-CoA(4-) + H2O | cytosol | 4.2.1.17 | ECMT8_RS08255 or ECMT8_RS22515 | -
ECOAH9: 2-Methylprop-2-enoyl-CoA (2-Methylbut-2-enoyl-CoA) | 2-methylcrotonoyl-CoA(4-) + H2O <=> (2S,3S)-3-hydroxy-2-methylbutanoyl-CoA(4-) | cytosol | 4.2.1.17 | ECMT8_RS22515 or ECMT8_RS08255 | -
HACD9: 3-hydroxyacyl-CoA dehydrogenase (2-Methylacetoacetyl-CoA) | (2S,3S)-3-hydroxy-2-methylbutanoyl-CoA(4-) + NAD+ <=> 2-methylacetoacetyl-CoA(4-) + H+ + NADH | cytosol | 1.1.1.35 | (unknown gene and (ECMT8_RS22515 or ECMT8_RS08255)) or (ECMT8_RS22515 or ECMT8_RS08255) | -
FACOAL140i: Fatty-Acid- Coenzyme A Ligase (Tetradecanoate) | ATP + CoA + tetradecanoate (n-C14:0) => AMP + Diphosphate + Tetradecanoyl-CoA (n-C14:0CoA) | cytosol | 6.2.1.3 | ECMT8_RS10985 or WP_001295492.1 | -
FACOAL160i: C160 Fatty Acid Activation | ATP + CoA + Hexadecanoate (n-C16:0) => AMP + Palmitoyl-CoA (n-C16:0CoA) + Diphosphate | cytosol | 6.2.1.3 | ECMT8_RS10985 or WP_001295492.1 | -
FACOAL161: Fatty-Acid- Coenzyme A Ligase (Hexadecenoate) | ATP + CoA + Hexadecenoate (n-C16:1) <=> AMP + Hexadecenoyl-CoA (n-C16:1CoA) + Diphosphate | cytosol | - | ECMT8_RS10985 or WP_001295492.1 | -
FACOAL180i: C180 Fatty Acid Activation | ATP + CoA + octadecanoate (n-C18:0) => AMP + Diphosphate + Stearoyl-CoA (n-C18:0CoA) | cytosol | 6.2.1.3 | ECMT8_RS10985 or WP_001295492.1 | -
FACOAL181i: C181 Fatty Acid Activation | ATP + CoA + octadecenoate (n-C18:1) => AMP + Octadecenoyl-CoA (n-C18:1CoA) + Diphosphate | cytosol | 6.2.1.3 | ECMT8_RS10985 or WP_001295492.1 | -
FACOALAI15: fatty-acid--CoA ligase (ANTEISO15) | ATP + CoA + Fatty acid (Anteiso-C15:0) <=> fa4coa,Anteiso-C15:0 CoA Anteisopentadecanoyl-CoA + AMP + Diphosphate | cytosol | 6.2.1.3 | WP_001295492.1 or ECMT8_RS10985 | -
FACOALAI17: fatty-acid--CoA ligase (ANTEISO17) | ATP + CoA + Fatty acid (Anteiso-C17:0) <=> fa12coa,Anteiso-C17:0 CoA Anteisoheptadecanoyl-CoA + AMP + Diphosphate | cytosol | 6.2.1.3 | ECMT8_RS10985 or WP_001295492.1 | -
FACOALI14: fatty-acid--CoA ligase (ISO14) | ATP + CoA + Fatty acid (Iso-C14:0) <=> AMP + fa1coa,Iso-C14:0 CoA Isotetradecanoyl-CoA + Diphosphate | cytosol | 6.2.1.3 | WP_001295492.1 or ECMT8_RS10985 | -
FACOALI15: fatty-acid--CoA ligase (ISO15) | ATP + CoA + Fatty acid (Iso-C15:0) <=> AMP + fa3coa,Iso-C15:0 CoA Isopentadecanoyl-CoA + Diphosphate | cytosol | 6.2.1.3 | ECMT8_RS10985 or WP_001295492.1 | -
FACOALI16: fatty-acid--CoA ligase (ISO16) | ATP + CoA + Fatty acid (iso-C16:0) <=> AMP + fa6coa,Iso-C16:0 CoA Isohexadecanoyl-CoA + Diphosphate | cytosol | 6.2.1.3 | WP_001295492.1 or ECMT8_RS10985 | -
FACOALI17: fatty-acid--CoA ligase (ISO17) | ATP + CoA + Fatty acid (Iso-C17:0) <=> AMP + fa11coa, Iso-C17:0 CoA Isoheptadecanoyl-CoA + Diphosphate | cytosol | 6.2.1.3 | WP_001295492.1 or ECMT8_RS10985 | -
HACD1: 3-hydroxyacyl-CoA dehydrogenase (acetoacetyl-CoA) | Acetoacetyl-CoA + H+ + NADH <=> (S)-3-hydroxybutanoyl-CoA(4-) + NAD+ | cytosol | 1.1.1.35 | (unknown gene and (ECMT8_RS08255 or ECMT8_RS22515)) or (ECMT8_RS22515 or ECMT8_RS08255) | -
HACD2: 3-hydroxyacyl-CoA dehydrogenase (3-oxohexanoyl-CoA) | 3-Oxohexanoyl-CoA + H+ + NADH <=> (S)-3-Hydroxyhexanoyl-CoA + NAD+ | cytosol | 1.1.1.35 | ((ECMT8_RS08255 or ECMT8_RS22515) and unknown gene) or (ECMT8_RS08255 or ECMT8_RS22515) | -
HACD3: 3-hydroxyacyl-CoA dehydrogenase (3-oxooctanoyl-CoA) | 3-Oxooctanoyl-CoA + H+ + NADH <=> (S)-3-Hydroxyoctanoyl-CoA + NAD+ | cytosol | 1.1.1.35 | ((ECMT8_RS22515 or ECMT8_RS08255) and unknown gene) or (ECMT8_RS08255 or ECMT8_RS22515) | -
ECOAH3: 3-hydroxyacyl-CoA dehydratase (3-hydroxyoctanoyl-CoA) | (S)-3-Hydroxyoctanoyl-CoA <=> H2O + trans-Oct-2-enoyl-CoA | cytosol | 4.2.1.17 | ECMT8_RS22515 or ECMT8_RS08255 | -
HACD4: 3-hydroxyacyl-CoA dehydrogenase (3-oxodecanoyl-CoA) | 3-Oxodecanoyl-CoA + H+ + NADH <=> (S)-3-Hydroxydecanoyl-CoA + NAD+ | cytosol | 1.1.1.35 | (unknown gene and (ECMT8_RS22515 or ECMT8_RS08255)) or (ECMT8_RS08255 or ECMT8_RS22515) | -
ECOAH4: 3-hydroxyacyl-CoA dehydratase (3-hydroxydecanoyl-CoA) | (S)-3-Hydroxydecanoyl-CoA <=> trans-Dec-2-enoyl-CoA + H2O | cytosol | 4.2.1.17 | ECMT8_RS08255 or ECMT8_RS22515 | -
HACD5: 3-hydroxyacyl-CoA dehydrogenase (3-oxododecanoyl-CoA) | 3-Oxododecanoyl-CoA + H+ + NADH <=> (S)-3-Hydroxydodecanoyl-CoA + NAD+ | cytosol | 1.1.1.35 | ((ECMT8_RS08255 or ECMT8_RS22515) and unknown gene) or (ECMT8_RS08255 or ECMT8_RS22515) | -
ECOAH5: 3-hydroxyacyl-CoA dehydratase (3-hydroxydodecanoyl-CoA) | (S)-3-Hydroxydodecanoyl-CoA <=> trans-Dodec-2-enoyl-CoA + H2O | cytosol | 4.2.1.17 | ECMT8_RS08255 or ECMT8_RS22515 | -
HACD6: 3-hydroxyacyl-CoA dehydrogenase (3-oxotetradecanoyl-CoA) | 3-Oxotetradecanoyl-CoA + H+ + NADH <=> (S)-3-Hydroxytetradecanoyl-CoA + NAD+ | cytosol | 1.1.1.35 | ((ECMT8_RS22515 or ECMT8_RS08255) and unknown gene) or (ECMT8_RS08255 or ECMT8_RS22515) | -
ECOAH6: 3-hydroxyacyl-CoA dehydratase (3-hydroxytetradecanoyl-CoA) | (S)-3-Hydroxytetradecanoyl-CoA <=> H2O + trans-Tetradec-2-enoyl-CoA | cytosol | 4.2.1.17 | ECMT8_RS22515 or ECMT8_RS08255 | -
HACD7: 3-hydroxyacyl-CoA dehydrogenase (3-oxohexadecanoyl-CoA) | 3-oxopalmitoyl-CoA(4-) + H+ + NADH <=> (S)-3-Hydroxyhexadecanoyl-CoA + NAD+ | cytosol | 1.1.1.35 | (unknown gene and (ECMT8_RS22515 or ECMT8_RS08255)) or (ECMT8_RS22515 or ECMT8_RS08255) | -
ECOAH7: 3-hydroxyacyl-CoA dehydratase (3-hydroxyhexadecanoyl-CoA) | (S)-3-Hydroxyhexadecanoyl-CoA <=> H2O + trans-Hexadec-2-enoyl-CoA | cytosol | 4.2.1.17 | ECMT8_RS08255 or ECMT8_RS22515 | -
HADPCOADH3: 3-hydroxyadipyl-CoA dehydrogenase (NADH) | (3S)-3-Hydroxyadipyl-CoA + NAD+ => H+ + NADH + 3-Oxoadipyl-CoA | cytosol | 1.1.1.35 | (unknown gene and (ECMT8_RS22515 or ECMT8_RS08255)) or (ECMT8_RS08255 or ECMT8_RS22515) | -
RE0578C: Palmitoyl Coenzyme A Hydrolase | docosanoylcoa + H2O <=> CoA + Behenic acid + H+ | cytosol | - | ECMT8_RS16000 or ECMT8_RS09135 | -
RE0579C: Palmitoyl Coenzyme A Hydrolase | H2O + tetracosanoyl-CoA (n-C24:0CoA) <=> CoA + H+ + lignocerate | cytosol | 3.1.2.2 | ECMT8_RS16000 or ECMT8_RS09135 | -
RE3237C: RE3237 | H2O + nervonyl coenzyme A <=> CoA + H+ + nervonate | cytosol | - | ECMT8_RS16000 or ECMT8_RS09135 | -
RE3238C: RE3238 | 11-cis-eicosenoyl-CoA + H2O <=> Eicosenoic acid + CoA + H+ | cytosol | - | ECMT8_RS09135 or ECMT8_RS16000 | -
RE3239C: RE3239 | cis-13-docosenoyl-CoA + H2O <=> CoA + docosenoic acid (C22:1) + H+ | cytosol | - | ECMT8_RS16000 or ECMT8_RS09135 | -

Genes: ECMT8_RS05775, ECMT8_RS02450, ECMT8_RS02440, ECMT8_RS02460, ECMT8_RS08335, ECMT8_RS03315, ECMT8_RS08255, ECMT8_RS22515, ECMT8_RS05785, ECMT8_RS10985, WP_001295492.1, ECMT8_RS16000, ECMT8_RS09135